AGORA2 Staphylococcus aureus M1078: Biotin metabolism
Organism: Staphylococcus aureus M1078
4 reactions and 5 genes.

1. 8-amino-7-oxononanoate synthase (AOXSr), EC 2.3.1.47
   L-alanine + proton + Pimeloyl-CoA <=> 8-Amino-7-oxononanoate + Carbon dioxide + Coenzyme A  (cytosol)

2. adenosylmethionine-8-amino-7-oxononanoate transaminase (AMAOTr), EC 2.6.1.62
   8-Amino-7-oxononanoate + S-Adenosyl-L-methionine <=> S-Adenosyl-4-methylthio-2-oxobutanoate + 7,8-Diaminononanoate  (cytosol)
   Genes: 1303783.3.1868.peg

3. biotin-carboxyl-carrier-protein:carbon-dioxide ligase (ADP-forming) (BTNCLi)
   Holocarboxylase (biotin covalent bound to Lys residue of apoC) + ATP + Bicarbonate => ADP + Carboxybiotin-carboxyl-carrier protein + proton + hydrogenphosphate  (cytosol)
   Genes: I892_RS08660 and unknown gene and I892_RS08665 and I892_RS08310

4. Biotin synthase (BTS4), EC 2.8.1.6
   S-Adenosyl-L-methionine + Dethiobiotin + Sulfur => Biotin + 5-Deoxyadenosine + proton + L-methionine  (cytosol)
   Genes: 1303783.3.1867.peg

Genes: 1303783.3.1868.peg, I892_RS08660, I892_RS08665, I892_RS08310, 1303783.3.1867.peg